filtered-Reactions.tbl (DriesClose/Validation-PaRMMoSaHN): cardiolipin biosynthesis I
Organism: an organism or community that the file does not name
14 reactions and 1 gene.

- Glycerol-3-phosphate + CDP-diacylglycerol <=> CMP + Phosphatidylglycerophosphate in the cytosol. CDPdiacylglycerol:sn-glycerol-3-phosphate 3-phosphatidyltransferase (EC 2.7.8.5), encoded by KDHFCO_11555.
- Glycerol-3-phosphate + CDP-1,2-didodecanoylglycerol => CMP + Phosphatidylglycerophosphate didodecanoyl in the cytosol. Phosphatidylglycerol synthase (n-C12:0) (EC 2.7.8.5), encoded by KDHFCO_11555.
- Glycerol-3-phosphate + CDP-1,2-ditetradecanoylglycerol => CMP + Phosphatidylglycerophosphate ditetradecanoyl in the cytosol. Phosphatidylglycerol synthase (n-C14:0) (EC 2.7.8.5), encoded by KDHFCO_11555.
- Glycerol-3-phosphate + CDP-1,2-ditetradec-7-enoylglycerol => CMP + Phosphatidylglycerophosphate ditetradec-7-enoyl in the cytosol. Phosphatidylglycerol synthase (n-C14:1) (EC 2.7.8.5), encoded by KDHFCO_11555.
- Glycerol-3-phosphate + CDP-1,2-dihexadecanoylglycerol => CMP + Phosphatidylglycerophosphate dihexadecanoyl in the cytosol. Phosphatidylglycerol synthase (n-C16:0) (EC 2.7.8.5), encoded by KDHFCO_11555.
- Glycerol-3-phosphate + CDP-1,2-dihexadec-9-enoylglycerol => CMP + Phosphatidylglycerophosphate dihexadec-9-enoyl in the cytosol. Phosphatidylglycerol synthase (n-C16:1) (EC 2.7.8.5), encoded by KDHFCO_11555.
- Glycerol-3-phosphate + CDP-1,2-dioctadecanoylglycerol => CMP + Phosphatidylglycerophosphate dioctadecanoyl in the cytosol. Phosphatidylglycerol synthase (n-C18:0) (EC 2.7.8.5), encoded by KDHFCO_11555.
- Glycerol-3-phosphate + CDP-1,2-dioctadec-11-enoylglycerol => CMP + Phosphatidylglycerophosphate dioctadec-11-enoyl in the cytosol. Phosphatidylglycerol synthase (n-C18:1) (EC 2.7.8.5), encoded by KDHFCO_11555.
- Glycerol-3-phosphate + CDP-1,2-diisoheptadecanoylglycerol <=> CMP + Diisoheptadecanoylphosphatidylglycerophosphate in the cytosol. isoheptadecanoyl-CDPdiacylglycerol:sn-glycerol-3-phosphate 3-phosphatidyltransferase (EC 2.7.8.5), encoded by KDHFCO_11555.
- Glycerol-3-phosphate + CDP-1,2-dianteisoheptadecanoylglycerol <=> CMP + Dianteisoheptadecanoylphosphatidylglycerophosphate in the cytosol. anteisoheptadecanoyl-CDPdiacylglycerol:sn-glycerol-3-phosphate 3-phosphatidyltransferase (EC 2.7.8.5), encoded by KDHFCO_11555.
- Glycerol-3-phosphate + CDP-1,2-diisotetradecanoylglycerol <=> CMP + Diisotetradecanoylphosphatidylglycerophosphate in the cytosol. isotetradecanoyl-CDPdiacylglycerol:sn-glycerol-3-phosphate 3-phosphatidyltransferase (EC 2.7.8.5), encoded by KDHFCO_11555.
- Glycerol-3-phosphate + CDP-1,2-diisopentadecanoylglycerol <=> CMP + Diisopentadecanoylphosphatidylglycerophosphate in the cytosol. isopentadecanoyl-CDPdiacylglycerol:sn-glycerol-3-phosphate 3-phosphatidyltransferase (EC 2.7.8.5), encoded by KDHFCO_11555.
- Glycerol-3-phosphate + CDP-1,2-dianteisopentadecanoylglycerol <=> CMP + Dianteisopentadecanoylphosphatidylglycerophosphate in the cytosol. anteisopentadecanoyl-CDPdiacylglycerol:sn-glycerol-3-phosphate 3-phosphatidyltransferase (EC 2.7.8.5), encoded by KDHFCO_11555.
- Glycerol-3-phosphate + CDP-1,2-diisohexadecanoylglycerol <=> CMP + Diisohexadecanoylphosphatidylglycerophosphate in the cytosol. isohexadecanoyl-CDPdiacylglycerol:sn-glycerol-3-phosphate 3-phosphatidyltransferase (EC 2.7.8.5), encoded by KDHFCO_11555.